Pentose phosphate pathway in an organism or community that the file does not name
Subsystem of ML_bin_33_pep (JianfengLiu1/Biohydrogen_GEMs_iMeta), a genome-scale metabolic model of an organism or community that the file does not name. It holds 9 reactions and 11 genes.
The model file names no subsystems; reactions are grouped by the subsystem or pathway that their identifiers have in BiGG, VMH, KEGG or MetaCyc, so a group may be only a fragment of its pathway.

1. 2-dehydro-3-deoxy-phosphogluconate aldolase, EC 4.1.2.14, 4.1.2.55
   2-Dehydro-3-deoxy-D-gluconate 6-phosphate => Glyceraldehyde 3-phosphate + Pyruvate  (cytosol)
   Genes: ML_bin_33_GM001612

2. Transketolase, EC 2.2.1.1
   Alpha-D-Ribose 5-phosphate + D-Xylulose 5-phosphate <=> Glyceraldehyde 3-phosphate + Sedoheptulose 7-phosphate  (cytosol)
   Genes: ML_bin_33_GM001067 or ML_bin_33_GM001227 or (ML_bin_33_GM001066 and ML_bin_33_GM001067)

3. Transketolase, EC 2.2.1.1
   D-Erythrose 4-phosphate + D-Xylulose 5-phosphate <=> D-Fructose 6-phosphate + Glyceraldehyde 3-phosphate  (cytosol)
   Genes: ML_bin_33_GM001067 or ML_bin_33_GM001227 or (ML_bin_33_GM001066 and ML_bin_33_GM001067)

4. Phosphofructokinase (s7p), EC 2.7.1.11
   ATP + Sedoheptulose 7-phosphate => ADP + H+ + Sedoheptulose 1,7-bisphosphate  (cytosol)
   Genes: ML_bin_33_GM001535

5. Sedoheptulose 1,7-bisphosphate D-glyceraldehyde-3-phosphate-lyase, EC 4.1.2.13
   Sedoheptulose 1,7-bisphosphate <=> Dihydroxyacetone phosphate + D-Erythrose 4-phosphate  (cytosol)
   Genes: ML_bin_33_GM002000

6. Glucose 6 phosphate isomerase, EC 5.1.3.15, 5.3.1.9
   D-Glucose 6-phosphate <=> Beta D glucose 6 phosphate  (cytosol)
   Genes: ML_bin_33_GM002073

7. Phosphogluconate dehydrogenase, EC 1.1.1.351, 1.1.1.44
   6-Phospho-D-gluconate + NADP+ => CO2 + NADPH + D-Ribulose 5-phosphate  (cytosol)
   Genes: ML_bin_33_GM000887

8. Ribulose 5-phosphate 3-epimerase, EC 5.1.3.1
   D-Ribulose 5-phosphate <=> D-Xylulose 5-phosphate  (cytosol)
   Genes: ML_bin_33_GM000784

9. Ribose-5-phosphate isomerase, EC 5.3.1.6
   Alpha-D-Ribose 5-phosphate <=> D-Ribulose 5-phosphate  (cytosol)
   Genes: ML_bin_33_GM000215 or ML_bin_33_GM001065